Pathway: Microbial metabolism in diverse environments - Haloterrigena alkaliphila (part 1 of 2)
KEGG pathway hakz01120
Organism: Haloterrigena alkaliphila (Prokaryotes > Archaea > Methanobacteriota > Haloterrigena)
Derived from the reference map by orthology, which does not show that the pathway is active here.
Class: Pathway map

F420 biosynthesis, archaea (module M00378, complete in this genome)
Step 1: 5-Amino-6-(1-D-ribitylamino)uracil <=> 5-Amino-5-(4-hydroxybenzyl)-6-(D-ribitylimino)-5,6-dihydrouracil. 5-Amino-6-(1-D-ribitylamino)uracil + L-Tyrosine + S-Adenosyl-L-methionine <=> 5-Amino-5-(4-hydroxybenzyl)-6-(D-ribitylimino)-5,6-dihydrouracil + Iminoglycine + L-Methionine + 5'-Deoxyadenosine (R12161, EC 2.5.1.147). Catalysed by 5-amino-6-(D-ribitylamino)uracil---L-tyrosine 4-hydroxyphenyl transferase: cofH (J0X25_10550), cofH (J0X25_19475).
Step 2: 5-Amino-5-(4-hydroxybenzyl)-6-(D-ribitylimino)-5,6-dihydrouracil <=> 7,8-Didemethyl-8-hydroxy-5-deazariboflavin. 5-Amino-5-(4-hydroxybenzyl)-6-(D-ribitylimino)-5,6-dihydrouracil + S-Adenosyl-L-methionine <=> 7,8-Didemethyl-8-hydroxy-5-deazariboflavin + Ammonia + L-Methionine + 5'-Deoxyadenosine (R12162, EC 4.3.1.32). Catalysed by 7,8-didemethyl-8-hydroxy-5-deazariboflavin synthase: cofG (J0X25_10530), cofG (J0X25_19505).
Step 3: New starting compound: (2S)-2-Phospholactate <=> (2S)-Lactyl-2-diphospho-5'-guanosine. (2S)-2-Phospholactate + GTP <=> (2S)-Lactyl-2-diphospho-5'-guanosine + Diphosphate (R09397, EC 2.7.7.68). Catalysed by 2-phospho-L-lactate/phosphoenolpyruvate guanylyltransferase: cofC (J0X25_10520), cofC (J0X25_19340).
Step 4: (2S)-Lactyl-2-diphospho-5'-guanosine + 7,8-Didemethyl-8-hydroxy-5-deazariboflavin <=> Coenzyme F420-0. 7,8-Didemethyl-8-hydroxy-5-deazariboflavin + (2S)-Lactyl-2-diphospho-5'-guanosine <=> Coenzyme F420-0 + GMP (R09398, EC 2.7.8.28). Catalysed by LPPG:FO 2-phospho-L-lactate transferase: cofD (J0X25_16190).
Step 5: Coenzyme F420-0 <=> Coenzyme F420-1. Coenzyme F420-0 + GTP + L-Glutamate <=> Coenzyme F420-1 + GDP + Orthophosphate (R09399, EC 6.3.2.31). Catalysed by coenzyme F420-0:L-glutamate ligase / coenzyme F420-1:gamma-L-glutamate ligase: J0X25_05565.
Step 6: Coenzyme F420-1 <=> Coenzyme F420. Coenzyme F420-1 + GTP + L-Glutamate <=> Coenzyme F420 + GDP + Orthophosphate (R09400, EC 6.3.2.34). Catalysed by coenzyme F420-0:L-glutamate ligase / coenzyme F420-1:gamma-L-glutamate ligase: J0X25_05565.

Semi-phosphorylative Entner-Doudoroff pathway, gluconate => glycerate-3P (module M00308, complete in this genome)
Step 1: D-Gluconic acid <=> 2-Dehydro-3-deoxy-D-gluconate. D-Gluconic acid <=> 2-Dehydro-3-deoxy-D-gluconate + H2O (R01538, EC 4.2.1.140). Catalysed by gluconate/galactonate dehydratase: J0X25_01030, J0X25_01075.
Step 2: 2-Dehydro-3-deoxy-D-gluconate <=> 2-Dehydro-3-deoxy-6-phospho-D-gluconate. ATP + 2-Dehydro-3-deoxy-D-gluconate <=> ADP + 2-Dehydro-3-deoxy-6-phospho-D-gluconate (R01541, EC 2.7.1.178). Catalysed by 2-dehydro-3-deoxyglucono/galactono-kinase: J0X25_03255.
Step 3: 2-Dehydro-3-deoxy-6-phospho-D-gluconate <=> D-Glyceraldehyde 3-phosphate + Pyruvate (R05605, EC 4.1.2.14, 4.1.2.55). Catalysed by 2-dehydro-3-deoxyphosphogluconate aldolase / (4S)-4-hydroxy-2-oxoglutarate aldolase: eda (J0X25_01035).
Step 4: D-Glyceraldehyde 3-phosphate <=> 3-Phospho-D-glyceroyl phosphate. D-Glyceraldehyde 3-phosphate + Orthophosphate + NAD+ <=> 3-Phospho-D-glyceroyl phosphate + NADH + H+ (R01061, EC 1.2.1.59). Catalysed by glyceraldehyde-3-phosphate dehydrogenase (NAD(P)+) (phosphorylating): J0X25_07830. Alternatively: D-Glyceraldehyde 3-phosphate + Orthophosphate + NADP+ <=> 3-Phospho-D-glyceroyl phosphate + NADPH + H+ (R01063, EC 1.2.1.59). Catalysed by glyceraldehyde-3-phosphate dehydrogenase (NAD(P)+) (phosphorylating): J0X25_07830.
Step 5: 3-Phospho-D-glyceroyl phosphate <=> 3-Phospho-D-glycerate. ATP + 3-Phospho-D-glycerate <=> ADP + 3-Phospho-D-glyceroyl phosphate (R01512, EC 2.7.2.3). Catalysed by phosphoglycerate kinase: J0X25_14825.

Assimilatory nitrate reduction, nitrate => ammonia (module M00531, complete in this genome)
Step 1: Nitrate <=> Nitrite. Nitrite + Acceptor + H2O <=> Nitrate + Reduced acceptor (R00798, EC 1.7.99.-). Catalysed by nitrate reductase / nitrite oxidoreductase, alpha subunit: J0X25_15110; nitrate reductase / nitrite oxidoreductase, beta subunit: J0X25_15105; assimilatory nitrate reductase catalytic subunit: J0X25_07360.
Step 2: Nitrite <=> Ammonia. Ammonia + 2 H2O + 6 Oxidized ferredoxin <=> Nitrite + 6 Reduced ferredoxin + 6 H+ (R00790, EC 1.7.7.1). Catalysed by ferredoxin-nitrite reductase: J0X25_07370, J0X25_07645.

CAM (Crassulacean acid metabolism), dark (module M00168, complete in this genome)
Step 1: Phosphoenolpyruvate + CO2 <=> Oxaloacetate. Orthophosphate + Oxaloacetate <=> H2O + Phosphoenolpyruvate + CO2 (R00345, EC 4.1.1.31). Catalysed by phosphoenolpyruvate carboxylase: ppc (J0X25_00260).
Step 2: Oxaloacetate <=> (S)-Malate. (S)-Malate + NAD+ <=> Oxaloacetate + NADH + H+ (R00342, EC 1.1.1.37). Catalysed by malate dehydrogenase: mdh (J0X25_06415).

Methylaspartate cycle (module M00740, partly present)
Step 1: Oxaloacetate + Acetyl-CoA <=> Citrate. Citrate + CoA <=> Acetyl-CoA + H2O + Oxaloacetate (R00351, EC 2.3.3.5). Catalysed by 2-methylcitrate synthase: J0X25_02925.
Step 2: Citrate <=> cis-Aconitate. Citrate <=> cis-Aconitate + H2O (R01325, EC 4.2.1.3). Catalysed by aconitate hydratase A / 2-methylisocitrate dehydratase: J0X25_04615, acnA (J0X25_15185).
Step 3: cis-Aconitate <=> Isocitrate. Isocitrate <=> cis-Aconitate + H2O (R01900, EC 4.2.1.3). Catalysed by aconitate hydratase A / 2-methylisocitrate dehydratase: J0X25_04615, acnA.
Step 4: Isocitrate <=> Oxalosuccinate. Isocitrate + NADP+ <=> Oxalosuccinate + NADPH + H+ (R01899, EC 1.1.1.42). Catalysed by isocitrate dehydrogenase: icd (J0X25_10125).
Step 5: Oxalosuccinate <=> 2-Oxoglutarate. Oxalosuccinate <=> 2-Oxoglutarate + CO2 (R00268, EC 1.1.1.42). Catalysed by isocitrate dehydrogenase: icd.
Step 6: 2-Oxoglutarate <=> L-Glutamate. L-Glutamate + NADP+ + H2O <=> 2-Oxoglutarate + Ammonia + NADPH + H+ (R00248, EC 1.4.1.3). Catalysed by glutamate dehydrogenase (NAD(P)+): J0X25_02235, J0X25_12730, J0X25_12745.
Step 7: L-Glutamate <=> L-threo-3-Methylaspartate. L-threo-3-Methylaspartate <=> L-Glutamate (R00262, EC 5.4.99.1). Catalysed by methylaspartate mutase sigma subunit: J0X25_02145, J0X25_14780; methylaspartate mutase epsilon subunit: J0X25_14775.
Step 8: L-threo-3-Methylaspartate <=> Mesaconate. L-threo-3-Methylaspartate <=> Mesaconate + Ammonia (R03696, EC 4.3.1.2). Catalysed by methylaspartate ammonia-lyase: J0X25_14770.
Step 9: Mesaconate <=> 2-Methylfumaryl-CoA. Succinyl-CoA + Mesaconate <=> Succinate + 2-Methylfumaryl-CoA (R10904, EC 2.8.3.26). Catalysed by succinyl-CoA:mesaconate CoA transferase: J0X25_14785.
Step 10: 2-Methylfumaryl-CoA <=> L-erythro-3-Methylmalyl-CoA. L-erythro-3-Methylmalyl-CoA <=> 2-Methylfumaryl-CoA + H2O (R05076, EC 4.2.1.148). Catalysed by 2-methylfumaryl-CoA hydratase: J0X25_14765.
Step 11: L-erythro-3-Methylmalyl-CoA <=> Glyoxylate. Propanoyl-CoA + Glyoxylate <=> L-erythro-3-Methylmalyl-CoA (R00934, EC 4.1.3.24). Catalysed by beta-methylmalyl-CoA/(S)-malyl-CoA lyase: J0X25_14760.
Step 12: Glyoxylate + Acetyl-CoA <=> L-Malyl-CoA. Reaction R00473. No gene is listed for this step.
Step 13: L-Malyl-CoA <=> (S)-Malate. Reaction R10612. No gene is listed for this step.
Step 14: (S)-Malate <=> Oxaloacetate. Reaction R00342 (mdh), as in step 2 of module M00168.

Reductive citrate cycle (Arnon-Buchanan cycle) (module M00173, partly present)
Step 1: Acetyl-CoA <=> Pyruvate. 2 Reduced ferredoxin + Acetyl-CoA + CO2 + 2 H+ <=> 2 Oxidized ferredoxin + Pyruvate + CoA (R01196, EC 1.2.7.1, 1.2.7.11). Catalysed by pyruvate ferredoxin oxidoreductase alpha subunit: J0X25_14075; pyruvate ferredoxin oxidoreductase beta subunit: J0X25_14080; 2-oxoglutarate/2-oxoacid ferredoxin oxidoreductase subunit alpha: J0X25_16735; 2-oxoglutarate/2-oxoacid ferredoxin oxidoreductase subunit beta: J0X25_16730.
Step 2: Pyruvate <=> Phosphoenolpyruvate. ATP + Pyruvate + H2O <=> AMP + Phosphoenolpyruvate + Orthophosphate (R00199, EC 2.7.9.2). Catalysed by pyruvate, water dikinase: ppsA (J0X25_11225).
Step 3: Phosphoenolpyruvate <=> Oxaloacetate. Reaction R00345 (ppc), as in step 1 of module M00168.
Step 4: Oxaloacetate <=> (S)-Malate. Reaction R00342 (mdh), as in step 2 of module M00168.
Step 5: (S)-Malate <=> Fumarate. (S)-Malate <=> Fumarate + H2O (R01082, EC 4.2.1.2). Catalysed by fumarate hydratase, class II: J0X25_15795.
Step 6: Fumarate <=> Succinate. Quinone + Succinate <=> Hydroquinone + Fumarate (R02164, EC 1.3.5.1). Catalysed by succinate dehydrogenase flavoprotein subunit: J0X25_11735; succinate dehydrogenase iron-sulfur subunit: J0X25_11730; succinate dehydrogenase cytochrome b subunit: sdhC (J0X25_11720); succinate dehydrogenase membrane anchor subunit: J0X25_11725.
Step 7: Succinate <=> Succinyl-CoA. ATP + Succinate + CoA <=> ADP + Orthophosphate + Succinyl-CoA (R00405, EC 6.2.1.5). Catalysed by succinyl-CoA synthetase alpha subunit: sucD (J0X25_16370); succinyl-CoA synthetase beta subunit: sucC (J0X25_16365).
Step 8: Succinyl-CoA <=> 2-Oxoglutarate. 2 Reduced ferredoxin + Succinyl-CoA + CO2 + 2 H+ <=> 2 Oxidized ferredoxin + 2-Oxoglutarate + CoA (R01197, EC 1.2.7.11, 1.2.7.3). Catalysed by 2-oxoglutarate/2-oxoacid ferredoxin oxidoreductase subunit alpha: J0X25_16735; 2-oxoglutarate/2-oxoacid ferredoxin oxidoreductase subunit beta: J0X25_16730.
Step 9: 2-Oxoglutarate <=> Isocitrate. Isocitrate + NADP+ <=> 2-Oxoglutarate + CO2 + NADPH + H+ (R00267, EC 1.1.1.42). Catalysed by isocitrate dehydrogenase: icd.
Step 10: Isocitrate <=> cis-Aconitate. Reaction R01900 (J0X25_04615, acnA), as in step 3 of module M00740.
Step 11: cis-Aconitate <=> Citrate. Reaction R01325 (J0X25_04615, acnA), as in step 2 of module M00740.
Step 12: Citrate <=> (3S)-Citryl-CoA. Reaction R01322. No gene is listed for this step.
Step 13: (3S)-Citryl-CoA <=> Oxaloacetate + Acetyl-CoA. Reaction R00354. No gene is listed for this step.

Dicarboxylate-hydroxybutyrate cycle (module M00374, partly present)
Step 1: Acetyl-CoA <=> Pyruvate. Reaction R01196 (J0X25_14075, J0X25_14080, J0X25_16735, J0X25_16730), as in step 1 of module M00173.
Step 2: Pyruvate <=> Phosphoenolpyruvate. Reaction R00199 (ppsA), as in step 2 of module M00173.
Step 3: Phosphoenolpyruvate <=> Oxaloacetate. Reaction R00345 (ppc), as in step 1 of module M00168.
Step 4: Oxaloacetate <=> (S)-Malate. Reaction R00342 (mdh), as in step 2 of module M00168.
Step 5: (S)-Malate <=> Fumarate. Reaction R01082 (J0X25_15795), as in step 5 of module M00173.
Step 6: Fumarate <=> Succinate. Reaction R02164 (J0X25_11735, J0X25_11730, sdhC, J0X25_11725), as in step 6 of module M00173.
Step 7: Succinate <=> Succinyl-CoA. Reaction R00405 (sucD, sucC), as in step 7 of module M00173.
Step 8: Succinyl-CoA <=> Succinate semialdehyde. Reaction R09280. No gene is listed for this step.
Step 9: Succinate semialdehyde <=> 4-Hydroxybutanoic acid. Reaction R09281. No gene is listed for this step.
Step 10: 4-Hydroxybutanoic acid <=> 4-Hydroxybutyryl-CoA. Reaction R09279. No gene is listed for this step.
Step 11: 4-Hydroxybutyryl-CoA <=> Crotonoyl-CoA. Reaction R10782. No gene is listed for this step.
Step 12: Crotonoyl-CoA <=> (S)-3-Hydroxybutanoyl-CoA. (S)-3-Hydroxybutanoyl-CoA <=> Crotonoyl-CoA + H2O (R03026, EC 4.2.1.17). Catalysed by enoyl-CoA hydratase / 3-hydroxyacyl-CoA dehydrogenase: J0X25_01155, J0X25_09560, J0X25_11655.
Step 13: (S)-3-Hydroxybutanoyl-CoA <=> Acetoacetyl-CoA. (S)-3-Hydroxybutanoyl-CoA + NAD+ <=> Acetoacetyl-CoA + NADH + H+ (R01975, EC 1.1.1.35). Catalysed by enoyl-CoA hydratase / 3-hydroxyacyl-CoA dehydrogenase: J0X25_01155, J0X25_09560, J0X25_11655.
Step 14: Acetoacetyl-CoA <=> Acetyl-CoA. 2 Acetyl-CoA <=> CoA + Acetoacetyl-CoA (R00238, EC 2.3.1.16, 2.3.1.9). Catalysed by acetyl-CoA C-acetyltransferase: J0X25_09310, J0X25_09565, J0X25_11545, J0X25_15340, J0X25_16465, J0X25_17690, J0X25_18220, J0X25_18975; acetyl-CoA acyltransferase: J0X25_18220, J0X25_08455, J0X25_09920, J0X25_14050, J0X25_19055.

Formaldehyde assimilation, serine pathway (module M00346, partly present)
Step 1: Glycine <=> L-Serine. 5,10-Methylenetetrahydrofolate + Glycine + H2O <=> Tetrahydrofolate + L-Serine (R00945, EC 2.1.2.1). Catalysed by glycine hydroxymethyltransferase: J0X25_15285.
Step 2: L-Serine <=> Hydroxypyruvate. L-Serine + Glyoxylate <=> Hydroxypyruvate + Glycine (R00588, EC 2.6.1.45). Catalysed by alanine-glyoxylate transaminase / serine-glyoxylate transaminase / serine-pyruvate transaminase: J0X25_16015.
Step 3: Hydroxypyruvate <=> D-Glycerate. Reaction R01388. No gene is listed for this step.
Step 4: D-Glycerate <=> 2-Phospho-D-glycerate. D-Glycerate + ATP <=> 2-Phospho-D-glycerate + ADP (R08572, EC 2.7.1.165). Catalysed by glycerate 2-kinase: J0X25_00675.
Step 5: 2-Phospho-D-glycerate <=> Phosphoenolpyruvate. 2-Phospho-D-glycerate <=> Phosphoenolpyruvate + H2O (R00658, EC 4.2.1.11). Catalysed by enolase 1/2/3: eno (J0X25_18690).
Step 6: Phosphoenolpyruvate <=> Oxaloacetate. Reaction R00345 (ppc), as in step 1 of module M00168.
Step 7: Oxaloacetate <=> (S)-Malate. Reaction R00342 (mdh), as in step 2 of module M00168.
Step 8: (S)-Malate <=> L-Malyl-CoA. Reaction R01256. No gene is listed for this step.
Step 9: L-Malyl-CoA <=> Glyoxylate. Reaction R00473. No gene is listed for this step.
Step 10: Glyoxylate <=> Glycine. Reaction R00588 (J0X25_16015), as in step 2 of module M00346.

Non-phosphorylative Entner-Doudoroff pathway, gluconate/galactonate => glycerate (module M00309, partly present)
Step 1: D-Gluconic acid <=> 2-Dehydro-3-deoxy-D-gluconate. Reaction R01538 (J0X25_01030, J0X25_01075), as in step 1 of module M00308.
Step 2: 2-Dehydro-3-deoxy-D-gluconate <=> D-Glyceraldehyde + Pyruvate. Reaction R08570. No gene is listed for this step.
Step 3: New starting compound: D-Galactonate <=> 2-Dehydro-3-deoxy-D-galactonate. D-Galactonate <=> 2-Dehydro-3-deoxy-D-galactonate + H2O (R03033, EC 4.2.1.140). Catalysed by gluconate/galactonate dehydratase: J0X25_01030, J0X25_01075.
Step 4: 2-Dehydro-3-deoxy-D-galactonate <=> D-Glyceraldehyde + Pyruvate. Reaction R10616. No gene is listed for this step.
Step 5: D-Glyceraldehyde <=> D-Glycerate. D-Glyceraldehyde + H2O + Oxidized ferredoxin <=> D-Glycerate + H+ + Reduced ferredoxin (R08571, EC 1.2.7.5). Catalysed by aldehyde:ferredoxin oxidoreductase: J0X25_08445, J0X25_10640, J0X25_16820, J0X25_18295.

Ectoine biosynthesis, aspartate => ectoine (module M00033, partly present)
Step 1: L-Aspartate <=> 4-Phospho-L-aspartate. ATP + L-Aspartate <=> ADP + 4-Phospho-L-aspartate (R00480, EC 2.7.2.4). Catalysed by aspartate kinase: J0X25_06660.
Step 2: 4-Phospho-L-aspartate <=> L-Aspartate 4-semialdehyde. L-Aspartate 4-semialdehyde + Orthophosphate + NADP+ <=> 4-Phospho-L-aspartate + NADPH + H+ (R02291, EC 1.2.1.11). Catalysed by aspartate-semialdehyde dehydrogenase: asd (J0X25_16155).
Step 3: L-Aspartate 4-semialdehyde <=> L-2,4-Diaminobutanoate. L-Glutamate + L-Aspartate 4-semialdehyde <=> 2-Oxoglutarate + L-2,4-Diaminobutanoate (R06977, EC 2.6.1.76). Catalysed by diaminobutyrate-2-oxoglutarate transaminase: J0X25_01280.
Step 4: L-2,4-Diaminobutanoate <=> N(gamma)-Acetyldiaminobutyrate. Reaction R06978. No gene is listed for this step.
Step 5: N(gamma)-Acetyldiaminobutyrate <=> Ectoine. Reaction R06979. No gene is listed for this step.

Pentose phosphate pathway, oxidative phase, glucose-6P => ribulose-5P (module M00006, partly present)
Step 1: beta-D-Glucose 6-phosphate <=> D-Glucono-1,5-lactone 6-phosphate. beta-D-Glucose 6-phosphate + NAD+ <=> D-Glucono-1,5-lactone 6-phosphate + NADH + H+ (R10907, EC 1.1.1.388). Catalysed by NAD+ dependent glucose-6-phosphate dehydrogenase: J0X25_08735.
Step 2: D-Glucono-1,5-lactone 6-phosphate <=> 6-Phospho-D-gluconate. Reaction R02035. No gene is listed for this step.
Step 3: 6-Phospho-D-gluconate <=> D-Ribulose 5-phosphate. 6-Phospho-D-gluconate + NADP+ <=> D-Ribulose 5-phosphate + CO2 + NADPH + H+ (R01528, EC 1.1.1.44). Catalysed by 6-phosphogluconate dehydrogenase: gnd (J0X25_04640). Alternatively: 6-Phospho-D-gluconate + NAD+ <=> D-Ribulose 5-phosphate + CO2 + NADH + H+ (R10221, EC 1.1.1.343). Catalysed by 6-phosphogluconate dehydrogenase: gnd.

Further reactions
* Acetyl-CoA <=> Malonyl-CoA. ATP + Acetyl-CoA + HCO3- <=> ADP + Orthophosphate + Malonyl-CoA (R00742, EC 6.4.1.2). Catalysed by acetyl-CoA/propionyl-CoA/long-chain acyl-CoA carboxylase, biotin carboxylase, biotin carboxyl carrier protein: J0X25_15420; acetyl-CoA/propionyl-CoA carboxylase carboxyl transferase subunit: J0X25_15450; acetyl-CoA/propionyl-CoA carboxylase, PccX subunit: J0X25_15445.
* 3-Hydroxypropanoate <=> 3-Hydroxypropionyl-CoA. 3-Hydroxypropionyl-CoA + Diphosphate + AMP <=> 3-Hydroxypropanoate + CoA + ATP (R09286, EC 6.2.1.36). Catalysed by acrylyl-CoA reductase (NADPH) / 3-hydroxypropionyl-CoA dehydratase / 3-hydroxypropionyl-CoA synthetase: J0X25_09315.
* 3-Hydroxypropionyl-CoA <=> Propenoyl-CoA. 3-Hydroxypropionyl-CoA <=> Propenoyl-CoA + H2O (R03045, EC 4.2.1.116). Catalysed by acrylyl-CoA reductase (NADPH) / 3-hydroxypropionyl-CoA dehydratase / 3-hydroxypropionyl-CoA synthetase: J0X25_09315.
* Propenoyl-CoA <=> Propanoyl-CoA. Propanoyl-CoA + NADP+ <=> Propenoyl-CoA + NADPH + H+ (R00919, EC 1.3.1.84). Catalysed by acrylyl-CoA reductase (NADPH) / 3-hydroxypropionyl-CoA dehydratase / 3-hydroxypropionyl-CoA synthetase: J0X25_09315.
* Propanoyl-CoA <=> (S)-Methylmalonyl-CoA. ATP + Propanoyl-CoA + HCO3- <=> ADP + Orthophosphate + (S)-Methylmalonyl-CoA (R01859, EC 6.4.1.3). Catalysed by acetyl-CoA/propionyl-CoA/long-chain acyl-CoA carboxylase, biotin carboxylase, biotin carboxyl carrier protein: J0X25_15420; acetyl-CoA/propionyl-CoA carboxylase carboxyl transferase subunit: J0X25_15450; acetyl-CoA/propionyl-CoA carboxylase, PccX subunit: J0X25_15445.
* (S)-Methylmalonyl-CoA <=> (R)-Methylmalonyl-CoA. (R)-Methylmalonyl-CoA <=> (S)-Methylmalonyl-CoA (R02765, EC 5.1.99.1). Catalysed by methylmalonyl-CoA/ethylmalonyl-CoA epimerase: mce (J0X25_16750).
* (R)-Methylmalonyl-CoA <=> Succinyl-CoA (R00833, EC 5.4.99.2). Catalysed by methylmalonyl-CoA mutase, N-terminal domain: J0X25_09335, J0X25_13060, J0X25_16790; methylmalonyl-CoA mutase, C-terminal domain: J0X25_09340, J0X25_11570.
* Catechol <=> 2-Hydroxymuconate semialdehyde. Catechol + Oxygen <=> 2-Hydroxymuconate semialdehyde (R00816, EC 1.13.11.2). Catalysed by catechol 2,3-dioxygenase: J0X25_05445.
* 2-Hydroxy-2,4-pentadienoate <=> 4-Hydroxy-2-oxopentanoate. 2-Hydroxy-2,4-pentadienoate + H2O <=> 4-Hydroxy-2-oxopentanoate (R02601, EC 4.2.1.80). Catalysed by 2-keto-4-pentenoate hydratase: J0X25_09365.
* 4-Methylcatechol <=> 2-Hydroxy-5-methyl-cis,cis-muconic semialdehyde. 4-Methylcatechol + Oxygen <=> 2-Hydroxy-5-methyl-cis,cis-muconic semialdehyde (R05295, EC 1.13.11.2). Catalysed by catechol 2,3-dioxygenase: J0X25_05445.
* (R)-3-Hydroxybutanoyl-CoA <=> Crotonoyl-CoA. (R)-3-Hydroxybutanoyl-CoA <=> Crotonoyl-CoA + H2O (R03027, EC 4.2.1.55). Catalysed by 3-hydroxybutyryl-CoA dehydratase: J0X25_00485.
* (2S)-Ethylmalonyl-CoA <=> (2R)-Ethylmalonyl-CoA (R09979, EC 5.1.99.1). Catalysed by methylmalonyl-CoA/ethylmalonyl-CoA epimerase: mce.
* D-Glyceraldehyde 3-phosphate <=> Glycerone phosphate (R01015, EC 5.3.1.1). Catalysed by triosephosphate isomerase (TIM): tpiA (J0X25_16230).
* D-Glyceraldehyde 3-phosphate + Glycerone phosphate <=> D-Fructose 1,6-bisphosphate. D-Fructose 1,6-bisphosphate <=> Glycerone phosphate + D-Glyceraldehyde 3-phosphate (R01068, EC 4.1.2.13). Catalysed by fructose-bisphosphate aldolase, class I: J0X25_12790; fructose-bisphosphate aldolase / 2-amino-3,7-dideoxy-D-threo-hept-6-ulosonate synthase: J0X25_11090.
* D-Fructose 1,6-bisphosphate <=> D-Fructose 6-phosphate. D-Fructose 1,6-bisphosphate + H2O <=> D-Fructose 6-phosphate + Orthophosphate (R00762, EC 3.1.3.11). Catalysed by fructose-1,6-bisphosphatase I: J0X25_12785.
* D-Erythrose 4-phosphate + Glycerone phosphate <=> Sedoheptulose 1,7-bisphosphate. Sedoheptulose 1,7-bisphosphate <=> Glycerone phosphate + D-Erythrose 4-phosphate (R01829, EC 4.1.2.13). Catalysed by fructose-bisphosphate aldolase, class I: J0X25_12790.
* D-Ribose 5-phosphate <=> D-Ribulose 5-phosphate (R01056, EC 5.3.1.6). Catalysed by ribose 5-phosphate isomerase A: rpiA (J0X25_06540).
* 5-Oxopentanoate <=> Glutarate. 5-Oxopentanoate + NAD+ + H2O <=> Glutarate + NADH + H+ (R02401, EC 1.2.1.20). Catalysed by succinate-semialdehyde dehydrogenase / glutarate-semialdehyde dehydrogenase: J0X25_12760.
* Glutaryl-CoA <=> Crotonoyl-CoA. Glutaryl-CoA + Electron-transferring flavoprotein <=> Crotonoyl-CoA + Reduced electron-transferring flavoprotein + CO2 (R02488, EC 1.3.8.6). Catalysed by glutaryl-CoA dehydrogenase: J0X25_09895.
* D-Fructose 6-phosphate <=> alpha-D-Glucose 6-phosphate. alpha-D-Glucose 6-phosphate <=> D-Fructose 6-phosphate (R13199, EC 5.3.1.9). Catalysed by glucose-6-phosphate isomerase: J0X25_10955.
* alpha-D-Glucose 6-phosphate <=> beta-D-Glucose 6-phosphate (R02739, EC 5.3.1.9). Catalysed by glucose-6-phosphate isomerase: J0X25_10955.
* trans-3-Hydroxycinnamate <=> trans-2,3-Dihydroxycinnamate. trans-3-Hydroxycinnamate + Oxygen + NADH + H+ <=> trans-2,3-Dihydroxycinnamate + H2O + NAD+ (R06787, EC 1.14.13.127). Catalysed by 3-(3-hydroxy-phenyl)propionate hydroxylase: J0X25_09665.
* 4-Methylbenzyl alcohol <=> p-Tolualdehyde. 4-Methylbenzyl alcohol + NAD+ <=> p-Tolualdehyde + NADH + H+ (R05282, EC 1.1.1.90). Catalysed by aryl-alcohol dehydrogenase: J0X25_04070.
* 2-Methylbenzyl alcohol <=> 2-Methylbenzaldehyde. 2-Methylbenzyl alcohol + NAD+ <=> 2-Methylbenzaldehyde + NADH + H+ (R05348, EC 1.1.1.90). Catalysed by aryl-alcohol dehydrogenase: J0X25_04070.
* 3-Methylbenzyl alcohol <=> 3-Methylbenzaldehyde. 3-Methylbenzyl alcohol + NAD+ <=> 3-Methylbenzaldehyde + NADH + H+ (R05347, EC 1.1.1.90). Catalysed by aryl-alcohol dehydrogenase: J0X25_04070.
* Phenylacetic acid <=> Phenylacetyl-CoA. ATP + Phenylacetic acid + CoA <=> AMP + Diphosphate + Phenylacetyl-CoA (R02539, EC 6.2.1.30). Catalysed by phenylacetate-CoA ligase: J0X25_19575.
* (3S)-3-Hydroxyadipyl-CoA <=> 3-Oxoadipyl-CoA. (3S)-3-Hydroxyadipyl-CoA + NAD+ <=> 3-Oxoadipyl-CoA + NADH + H+ (R06941, EC 1.1.1.157). Catalysed by 3-hydroxybutyryl-CoA dehydrogenase: J0X25_09925, J0X25_12800, J0X25_18985.
* 3-Oxoadipyl-CoA <=> Succinyl-CoA. Succinyl-CoA + Acetyl-CoA <=> CoA + 3-Oxoadipyl-CoA (R00829, EC 2.3.1.16). Catalysed by acetyl-CoA acyltransferase: J0X25_18220, J0X25_08455, J0X25_09920, J0X25_14050, J0X25_19055.
* 5-Formyl-5,6,7,8-tetrahydromethanopterin <=> 5,10-Methenyltetrahydromethanopterin. 5,10-Methenyltetrahydromethanopterin + H2O <=> 5-Formyl-5,6,7,8-tetrahydromethanopterin + H+ (R03464, EC 3.5.4.27). Catalysed by methenyltetrahydromethanopterin cyclohydrolase: mch (J0X25_17525).
* 5,10-Methylenetetrahydromethanopterin <=> 5-Methyl-5,6,7,8-tetrahydromethanopterin. 5,10-Methylenetetrahydromethanopterin + Reduced coenzyme F420 <=> 5-Methyl-5,6,7,8-tetrahydromethanopterin + Coenzyme F420 (R04464, EC 1.5.98.2). Catalysed by 5,10-methylenetetrahydromethanopterin reductase: J0X25_05575, J0X25_19080, J0X25_19090.
* Acetate <=> Acetyl-CoA. ATP + Acetate + CoA <=> AMP + Diphosphate + Acetyl-CoA (R00235, EC 6.2.1.1). Catalysed by acetyl-CoA synthetase: J0X25_02675, acs (J0X25_11950), acs (J0X25_11960), J0X25_13495, J0X25_16560, J0X25_19045, J0X25_19050.
* 10-Formyltetrahydrofolate <=> 5,10-Methenyltetrahydrofolate. 5,10-Methenyltetrahydrofolate + H2O <=> 10-Formyltetrahydrofolate + H+ (R01655, EC 3.5.4.9). Catalysed by methylenetetrahydrofolate dehydrogenase (NADP+) / methenyltetrahydrofolate cyclohydrolase: J0X25_15270.
* 5,10-Methenyltetrahydrofolate <=> 5,10-Methylenetetrahydrofolate. 5,10-Methylenetetrahydrofolate + NADP+ <=> 5,10-Methenyltetrahydrofolate + NADPH (R01220, EC 1.5.1.5). Catalysed by methylenetetrahydrofolate dehydrogenase (NADP+) / methenyltetrahydrofolate cyclohydrolase: J0X25_15270.
* Maleic acid <=> Fumarate (R01087, EC 5.2.1.1). Catalysed by maleate isomerase: J0X25_05550, J0X25_09675.
* (2R)-3-Sulfolactate <=> 3-Sulfopyruvate. (2R)-3-Sulfolactate + NAD+ <=> 3-Sulfopyruvate + NADH + H+ (R07136, EC 1.1.1.37). Catalysed by malate dehydrogenase: mdh.
* Oxaloacetate <=> Phosphoenolpyruvate. ATP + Oxaloacetate <=> ADP + Phosphoenolpyruvate + CO2 (R00341, EC 4.1.1.49). Catalysed by phosphoenolpyruvate carboxykinase (ATP): J0X25_14415.
* (S)-Malate <=> Pyruvate + CO2. (S)-Malate + NADP+ <=> Pyruvate + CO2 + NADPH + H+ (R00216, EC 1.1.1.40). Catalysed by malate dehydrogenase (oxaloacetate-decarboxylating)(NADP+): J0X25_00400, J0X25_17165.
* 3'-Phosphoadenylyl sulfate <=> Sulfite. Thioredoxin + 3'-Phosphoadenylyl sulfate <=> Thioredoxin disulfide + Sulfite + Adenosine 3',5'-bisphosphate (R02021, EC 1.8.4.8). Catalysed by phosphoadenosine phosphosulfate reductase: J0X25_16330.
* Ectoine <=> N(alpha)-Acetyl-L-2,4-diaminobutyrate. Ectoine + H2O <=> N(alpha)-Acetyl-L-2,4-diaminobutyrate (R09800, EC 3.5.4.44). Catalysed by ectoine hydrolase: J0X25_01335.
* Benzyl alcohol <=> Benzaldehyde. Benzyl alcohol + NAD+ <=> Benzaldehyde + NADH + H+ (R01763, EC 1.1.1.90). Catalysed by aryl-alcohol dehydrogenase: J0X25_04070.
* Nitrite <=> Nitric oxide. Nitric oxide + H2O + Ferricytochrome c <=> Nitrite + Ferrocytochrome c + H+ (R00783, EC 1.7.2.1). Catalysed by nitrite reductase (NO-forming): nirK (J0X25_03000).
* Nitrite <=> Nitric oxide. Nitric oxide + H2O + Oxidized azurin <=> Nitrite + Reduced azurin + H+ (R00785, EC 1.7.2.1). Catalysed by nitrite reductase (NO-forming): nirK.
